One subsystem of 487521.10 (emmamglass/ProbioticsAndWomensHealth), a genome-scale metabolic model of Mycobacterium intracellulare ATCC 13950: 13 reactions and 15 genes.
The model file names no subsystems; reactions are grouped by the subsystem or pathway that their identifiers have in BiGG, VMH, KEGG or MetaCyc, so a group may be only a fragment of its pathway.
The model names genes by KEGG entries, such as mtuh:I917_06110. These are probably homologs, not this organism's own genes.

1. Molybdenum Cofactor Biosynthesis Protein 1, EC 4.1.99.18
   H2O + GTP → 8-amino-2,12,12-trihydroxy-4,4a,5a,6,9,10,11,11a,12,12a-decahydro-[1,3,2]dioxaphosphinino[4',5':5,6]pyrano[3,2-g]pteridine 2-oxide + PPi + H+  (cytosol)
   Genes: mtuh:I917_06110 or pgm:PGRAT_17940 or mchi:AN480_05510

2. Gtp 8,9-Hydrolase, EC 3.5.4.16
   H2O + GTP → Formamidopyrimidine nucleoside triphosphate + H+  (cytosol)
   Genes: mit:OCO_04570 or fnf:BSQ88_09570

3. Formamidopyrimidine Nucleoside Triphosphate Amidohydrolase, EC 3.5.4.16
   H2O + Formamidopyrimidine nucleoside triphosphate ⇌ 2,5-Diaminopyrimidine nucleoside triphosphate + Formate + H+  (cytosol)
   Genes: mit:OCO_04570 or fnf:BSQ88_09570

4. 2,5-Diaminopyrimidine Nucleoside Triphosphate Mutase, EC 3.5.4.16
   2,5-Diaminopyrimidine nucleoside triphosphate ⇌ 2,5-Diamino-6-(5'-triphosphoryl-3',4'-trihydroxy-2'-oxopentyl)- amino-4-oxopyrimidine  (cytosol)
   Genes: mit:OCO_04570 or fnf:BSQ88_09570

5. 2-Amino-4-Hydroxy-6-(Erythro-1,2,3-Trihydroxypropyl) Dihydropteridine Triphosphate Hydrolase, EC 3.5.4.16
   2,5-Diamino-6-(5'-triphosphoryl-3',4'-trihydroxy-2'-oxopentyl)- amino-4-oxopyrimidine → 7,8-Dihydroneopterin 3'-triphosphate + H2O  (cytosol)
   Genes: mit:OCO_04570 or fnf:BSQ88_09570

6. 2-Amino-4-Hydroxy-6-(Erythro-1,2,3-Trihydroxypropyl) Dihydropteridine Triphosphate Phosphohydrolase (Alkaline Optimum), EC 3.1.3.1
   3 H2O + 7,8-Dihydroneopterin 3'-triphosphate → 3 Phosphate + 2 H+ + Dihydroneopterin  (cytosol)
   Genes: bac:BamMC406_4384

7. Dihydroneopterin Aldolase, EC 4.1.2.25
   Dihydroneopterin ⇌ Glycolaldehyde + 6-hydroxymethyl dihydropterin  (cytosol)
   Genes: mit:OCO_04590

8. 2-Amino-4-hydroxy-6-hydroxymethyl-7,8-dihydropteridine:4-, EC 2.5.1.15
   6-hydroxymethyl dihydropterin + ABEE ⇌ H2O + Dihydropteroate  (cytosol)
   Genes: mit:OCO_04580 or mmm:W7S_06140

9. 7,8-dihydrofolate synthetase, EC 6.3.2.12, 6.3.2.17
   ATP + L-Glutamate + Dihydropteroate → ADP + Phosphate + H+ + Dihydrofolate  (cytosol)
   Genes: mit:OCO_17880

10. 2-amino-4-hydroxy-6-hydroxymethyldihydropteridine diphosphokinase, EC 2.7.6.3
   ATP + 6-hydroxymethyl dihydropterin ⇌ AMP + 2 H+ + 2-Amino-4-hydroxy-6-hydroxymethyl-7-8-dihydropteridinediphosphate  (cytosol)
   Genes: mchi:AN480_02295

11. (2-amino-4-hydroxy-7,8-dihydropteridin-6-yl)methyl-diphosphate:4-aminobenzoate 2-amino-4-hydroxydihydropteridine-6-methenyltransferase, EC 2.5.1.15
   2-Amino-4-hydroxy-6-hydroxymethyl-7-8-dihydropteridinediphosphate + ABEE → Dihydropteroate + PPi  (cytosol)
   Genes: mit:OCO_04580 or mmm:W7S_06140

12. Aminodeoxychorismate Synthase, EC 2.6.1.85
   L-Glutamine + Chorismate ⇌ L-Glutamate + ADC  (cytosol)
   Genes: mit:OCO_00150 or rha:RHA1_ro06665 or mit:OCO_10000

13. Aminodeoxychorismate Lyase, EC 4.1.3.38
   ADC → ABEE + Pyruvate + H+  (cytosol)
   Genes: mchi:AN480_03285

Genes: mchi:AN480_03285, mtuh:I917_06110, pgm:PGRAT_17940, mchi:AN480_05510, mit:OCO_04570, fnf:BSQ88_09570, mit:OCO_04580, mmm:W7S_06140, mit:OCO_00150, rha:RHA1_ro06665, mit:OCO_10000, mchi:AN480_02295, mit:OCO_17880, mit:OCO_04590, bac:BamMC406_4384

Subsystem: Folate biosynthesis